One subsystem of 700097 (SBRG/Pseudomonas_putida_GEMs), a genome-scale metabolic model of an organism or community that the file does not name: 5 reactions and 5 genes.
The model file names no subsystems; reactions are grouped by the subsystem or pathway that their identifiers have in BiGG, VMH, KEGG or MetaCyc, so a group may be only a fragment of its pathway.

- 5-Dehydro-4-deoxy-D-glucarate + H+ → 2 5 Dioxopentanoate + CO2 + H2O in the cytosol. 5 dehydro 4 deoxyglucarate dehydratase decarboxylating (EC 4.2.1.41), encoded by PP_3599.
- 2 5 Dioxopentanoate + H2O + Nicotinamide adenine dinucleotide phosphate ⇌ 2-Oxoglutarate + 2 H+ + Nicotinamide adenine dinucleotide phosphate - reduced in the cytosol. ketoglutarate semialdehyde dehydrogenase (EC 1.2.1.26), encoded by PP_3602 or PP_1256.
- 2,5-diketo-D-gluconate + H+ + Nicotinamide adenine dinucleotide phosphate - reduced → 2-Dehydro-D-gluconate + Nicotinamide adenine dinucleotide phosphate in the cytosol. 2 5 diketo D gluconate reductase, encoded by PP_2368.
- D-Galacturonate + H2O + Nicotinamide adenine dinucleotide ⇌ D-Galactarate + 2 H+ + Nicotinamide adenine dinucleotide - reduced in the cytosol. galacturonate dehydrogenase (EC 1.1.1.203), encoded by PP_1171.
- D-Glucuronate + H2O + Nicotinamide adenine dinucleotide ⇌ D-Glucarate + 2 H+ + Nicotinamide adenine dinucleotide - reduced in the cytosol. glucoronate dehydrogenase (EC 1.1.1.203), encoded by PP_1171.

Genes: PP_3599, PP_2368, PP_3602, PP_1256, PP_1171

Subsystem: Alternate Carbon, Ascorbate and Aldarate Metabolism